# Biosynthesis of various plant secondary metabolites - Helicobacter pylori Lithuania75
KEGG pathway hph00999
Organism: Helicobacter pylori Lithuania75 (Prokaryotes > Bacteria > Campylobacterota > Helicobacter)
Derived from the reference map by orthology, which does not show that the pathway is active here.
Class: Metabolism > Biosynthesis of other secondary metabolites

Reactions:
L-Methionine => S-Adenosyl-L-methionine. Orthophosphate + Diphosphate + S-Adenosyl-L-methionine <=> ATP + L-Methionine + H2O (R00177, EC 2.5.1.6). Catalysed by S-adenosylmethionine synthetase: HPLT_01030.
3-Dehydroshikimate => 3,5-Dehydroshikimate. 3-Dehydroshikimate + NADP+ <=> 3,5-Dehydroshikimate + NADPH + H+ (R12885, EC 1.1.1.25). Catalysed by shikimate dehydrogenase: aroE (HPLT_06270).
